Ubiquinone and other terpenoid-quinone biosynthesis in Shewanella frigidimarina (strain NCIMB 400)
Subsystem of Path2Models BMID000000140549, a genome-scale metabolic model of Shewanella frigidimarina (strain NCIMB 400). It holds 31 reactions and 34 genes.
The model assigns no subsystems; reactions are grouped by the KEGG pathway of their KEGG reaction, so a group may be only a fragment of its pathway. Arrows are two-way because the pipeline did not curate directions.

1. 4-(2-carboxyphenyl)-4-oxobutanoyl-CoA dehydratase (cyclizing) (MNXR32993_i), EC 4.1.3.36
   H2O + 1,4-dihydroxy-2-naphthoyl-CoA(4-) <=> H(+) + 4-(2'-carboxyphenyl)-4-oxobutyryl-CoA  (intracellular)
   Genes: SFRI_RS20730 or MetaCyc_GIXS_4163_MONOMER

2. O-Succinylbenzoate:CoA ligase (AMP-forming) (MNXR33936_i), EC 6.2.1.26
   diphosphate(3-) + AMP + 4-(2'-carboxyphenyl)-4-oxobutyryl-CoA <=> CoA + 2-succinatobenzoate + ATP  (intracellular)
   Genes: menE or MetaCyc_GIXS_295_MONOMER

3. (1R,6R)-6-hydroxy-2-succinylcyclohexa-2,4-diene-1-carboxylate hydrolyase (2-succinylbenzoate-forming) (MNXR4945_i), EC 4.2.1.113
   2-succinatobenzoate + H2O <=> (1R,6R)-2-(3-carboxylatopropanoyl)-6-hydroxycyclohexa-2,4-diene-1-carboxylate  (intracellular)
   Genes: menC or MetaCyc_GIXS_296_MONOMER

4. 2-succinyl-6-hydroxy-2,4-cyclohexadiene-1-carboxylate synthase (MNXR57288_i), EC 4.2.99.20
   (1R,6R)-2-(3-carboxylatopropanoyl)-6-hydroxycyclohexa-2,4-diene-1-carboxylate + pyruvate <=> 2-succinyl-5-enolpyruvyl-6-hydroxy-3-cyclohexene-1-carboxylate  (intracellular)
   Genes: menH or MetaCyc_GIXS_298_MONOMER

5. 2-succinyl-5-enolpyruvyl-6-hydroxy-3-cyclohexene-1-carboxylate synthase (MNXR57284_i), EC 2.2.1.9
   H(+) + 2-oxoglutarate + isochorismate(2-) <=> CO(2) + 2-succinyl-5-enolpyruvyl-6-hydroxy-3-cyclohexene-1-carboxylate  (intracellular)
   Genes: menD or MetaCyc_GIXS_298_MONOMER

6. 4-hydroxy-3-polyprenylbenzoate carboxy-lyase (MNXR59754_i), EC 4.1.1.-
   H(+) + 4-Hydroxy-3-polyprenylbenzoate <=> CO(2) + 2-Polyprenylphenol  (intracellular)
   Genes: SFRI_RS16685 or ubiD

7. 2-polyprenylphenol,NADPH:oxygen oxidoreductase (6-hydroxylating) (MNXR18370_i)
   H2O + NADP(+) + 2-Polyprenyl-6-hydroxyphenol <=> H(+) + dioxygen + 2-Polyprenylphenol + NADPH  (intracellular)
   Genes: ubiB or SFRI_RS09295

8. R04987 (MNXR15867_i), EC 1.14.13.-
   3-(all-trans-octaprenyl)benzene-1,2-diol + H2O + NADP(+) <=> H(+) + 2-octaprenylphenol + dioxygen + NADPH  (intracellular)
   Genes: ubiB or SFRI_RS09295 or MetaCyc_GIXS_495_MONOMER

9. 3-octaprenyl-4-hydroxybenzoate carboxy-lyase (MNXR3978_i), EC 4.1.1.-
   H(+) + 4-hydroxy-3-octaprenylbenzoate <=> CO(2) + 2-octaprenylphenol  (intracellular)
   Genes: SFRI_RS16685 or ubiD or MetaCyc_GIXS_3506_MONOMER

10. 4-Hydroxyphenylpyruvate:oxygen oxidoreductase (hydroxylating,decarboxylating) (MNXR120_i), EC 1.13.11.27
   CO(2) + homogentisate <=> 3-(4-hydroxyphenyl)pyruvate + dioxygen  (intracellular)
   Genes: hppD or MetaCyc_GIXS_2410_MONOMER

11. L-tyrosine:2-oxoglutarate aminotransferase (MNXR32524_i), EC 2.6.1.1, 2.6.1.5, 2.6.1.57, 2.6.1.9
   2-oxoglutarate + L-tyrosine zwitterion <=> 3-(4-hydroxyphenyl)pyruvate + L-glutamate  (intracellular)
   Genes: SFRI_RS10935 or hisC or SFRI_RS10405

12. R08773 (MNXR18374_i), EC 1.14.13.-
   H2O + 2-Polyprenyl-6-methoxy-1,4-benzoquinone <=> dioxygen + 2-Polyprenyl-6-methoxyphenol  (intracellular)
   Genes: ubiH

13. S-adenosyl-L-methionine:3-polyprenylcatechol 1-O-methyltransferase (MNXR18371_i), EC 2.1.1.222
   H(+) + S-adenosyl-L-homocysteine + 2-Polyprenyl-6-methoxyphenol <=> S-adenosyl-L-methionine + 2-Polyprenyl-6-hydroxyphenol  (intracellular)
   Genes: ubiG

14. S-adenosyl-L-methionine:3-(all-trans-octaprenyl)benzene-1,2-diol 2-O-methyltransferase (MNXR3953_i), EC 2.1.1.222, 2.1.1.64
   H(+) + 2-methoxy-6-(all-trans-octaprenyl)phenol + S-adenosyl-L-homocysteine <=> S-adenosyl-L-methionine + 3-(all-trans-octaprenyl)benzene-1,2-diol  (intracellular)
   Genes: ubiG or MetaCyc_GIXS_2205_MONOMER

15. R08781 (MNXR60921_i), EC 2.1.1.114, 2.1.1.64
   S-adenosyl-L-homocysteine + Ubiquinone <=> S-adenosyl-L-methionine + 2-Polyprenyl-3-methyl-5-hydroxy-6-methoxy-1,4-benzoquinone  (intracellular)
   Genes: ubiG

16. R08775 (MNXR60918_i), EC 1.14.13.-
   H2O + NADP(+) + 2-Polyprenyl-3-methyl-5-hydroxy-6-methoxy-1,4-benzoquinone <=> H(+) + dioxygen + NADPH + 2-Polyprenyl-3-methyl-6-methoxy-1,4-benzoquinone  (intracellular)
   Genes: SFRI_RS03685

17. R08774 (MNXR60917_i), EC 2.1.1.201
   S-adenosyl-L-homocysteine + 2-Polyprenyl-3-methyl-6-methoxy-1,4-benzoquinone <=> S-adenosyl-L-methionine + 2-Polyprenyl-6-methoxy-1,4-benzoquinone  (intracellular)
   Genes: ubiE

18. R05614 (MNXR59897_i), EC 2.1.1.64
   H(+) + S-adenosyl-L-homocysteine + Ubiquinone-8 <=> S-adenosyl-L-methionine + 5-hydroxy-6-methoxy-3-methyl-2-octaprenyl-1,4-benzoquinone  (intracellular)
   Genes: ubiG

19. 2-Octaprenyl-3-methyl-6-methoxy-1,4-benzoquinone ,NADPH2:oxygen oxidoreductase (MNXR60025_i), EC 1.14.13.-
   H2O + NADP(+) + 5-hydroxy-6-methoxy-3-methyl-2-octaprenyl-1,4-benzoquinone <=> H(+) + dioxygen + NADPH + 2-Octaprenyl-3-methyl-6-methoxy-1,4-benzoquinone  (intracellular)
   Genes: SFRI_RS03685

20. methyltransferase (MNXR56039_i), EC 2.1.1.163, 2.1.1.201
   H(+) + S-adenosyl-L-homocysteine + 2-Octaprenyl-3-methyl-6-methoxy-1,4-benzoquinone <=> S-adenosyl-L-methionine + 6-methoxy-2-octaprenyl-1,4-benzoquinone  (intracellular)
   Genes: ubiE

21. R04989 (MNXR36135_i), EC 1.14.13.-
   2-methoxy-6-(all-trans-octaprenyl)phenol + dioxygen + NADPH <=> 6-methoxy-2-octaprenyl-1,4-benzoquinone + H2O + NADP(+)  (intracellular)
   Genes: ubiH

22. R06859 (MNXR60302_i), EC 2.1.1.163
   H(+) + Phylloquinone + S-adenosyl-L-homocysteine <=> S-adenosyl-L-methionine + demethylphylloquinone  (intracellular)
   Genes: ubiE

23. R06858 (MNXR60301_i), EC 2.5.1.-
   1,4-dihydroxy-2-naphthoate + Phytyl diphosphate <=> diphosphate(3-) + CO(2) + demethylphylloquinone  (intracellular)
   Genes: SFRI_RS14090

24. all-trans-polyprenyl diphosphate:1,4-dihydroxy-2-naphthoate polyprenyltransferase (MNXR59899_i), EC 2.5.1.74
   1,4-dihydroxy-2-naphthoate + all-trans-Octaprenyl diphosphate <=> diphosphate(3-) + CO(2) + 2-Demethylmenaquinone  (intracellular)
   Genes: SFRI_RS14090

25. S-adenosyl-L-methione:demethylmenaquinone methyltransferase (MNXR59755_i), EC 2.1.1.163
   H(+) + S-adenosyl-L-homocysteine + Menaquinone <=> S-adenosyl-L-methionine + 2-Demethylmenaquinone  (intracellular)
   Genes: ubiE

26. Polyisopentenylpyrolinate:4-hydroxybenzoate nonaprenyltransferase (MNXR59756_i), EC 2.5.1.-, 2.5.1.39
   H(+) + diphosphate(3-) + 4-Hydroxy-3-polyprenylbenzoate <=> 4-hydroxybenzoate + all-trans-Polyprenyl diphosphate  (intracellular)
   Genes: ubiA

27. chorismate pyruvate-lyase (4-hydroxybenzoate-forming) (MNXR1161_i), EC 4.1.3.40
   4-hydroxybenzoate + pyruvate <=> chorismate(2-)  (intracellular)
   Genes: SFRI_RS00255 or MetaCyc_GIXS_51_MONOMER

28. chorismate hydroxymutase (MNXR3070_i), EC 5.4.4.2, 5.4.99.6
   chorismate(2-) <=> isochorismate(2-)  (intracellular)
   Genes: SFRI_RS20120 or MetaCyc_GIXS_4042_MONOMER

29. all-trans-octaprenyl-diphosphate:4-hydroxybenzoate 3-octaprenyltransferase (MNXR55621_i), EC 2.5.1.-, 2.5.1.39
   4-hydroxybenzoate + all-trans-Octaprenyl diphosphate <=> diphosphate(3-) + 4-hydroxy-3-octaprenylbenzoate  (intracellular)
   Genes: ubiA or MetaCyc_GIXS_3513_MONOMER

30. 4-Hydroxybenzoyl-CoA hydrolase (MNXR232_i), EC 3.1.2.23
   H2O + 4-hydroxybenzoyl-CoA(4-) <=> H(+) + CoA + 4-hydroxybenzoate  (intracellular)
   Genes: MetaCyc_GIXS_361_MONOMER or MetaCyc_GIXS_1511_MONOMER

31. 1,4-dihydroxy-2-naphthoyl-CoA hydrolase (MNXR9109_i), EC 3.1.2.28
   H2O + 1,4-dihydroxy-2-naphthoyl-CoA(4-) <=> H(+) + CoA + 1,4-dihydroxy-2-naphthoate  (intracellular)